AGORA2 Thalassobacillus massiliensis TM 1: Phenylalanine metabolism
Organism: Thalassobacillus massiliensis TM 1
14 reactions and 13 genes.

1. 3-deoxy-D-arabino-heptulosonate 7-phosphate synthetase (DDPA), EC 4.1.2.15
   D-Erythrose 4-phosphate + H2O + Phosphoenolpyruvate => 2-Dehydro-3-deoxy-D-arabino-heptonate 7-phosphate + phosphate  (cytosol)
   Genes: unknown genes and Thalassobacillus_massiliensis_TM_1.RAST.CDS.4080

2. 3-dehydroquinate synthase (DHQS), EC 4.2.3.4
   2-Dehydro-3-deoxy-D-arabino-heptonate 7-phosphate => 3-Dehydroquinate + phosphate  (cytosol)
   Genes: Thalassobacillus_massiliensis_TM_1.RAST.CDS.3600 or Thalassobacillus_massiliensis_TM_1.RAST.CDS.1402

3. 3-dehydroquinate dehydratase, irreversible (DHQTi), EC 4.2.1.10
   3-Dehydroquinate => 3-Dehydroshikimate + H2O  (cytosol)
   Genes: Thalassobacillus_massiliensis_TM_1.RAST.CDS.3752

4. shikimate dehydrogenase (SHK3Dr), EC 1.1.1.25
   3-Dehydroshikimate + H+ + NADPH <=> NADP+ + Shikimate  (cytosol)
   Genes: Thalassobacillus_massiliensis_TM_1.RAST.CDS.3868

5. shikimate kinase (SHKK), EC 2.7.1.71
   ATP + Shikimate => ADP + H+ + Shikimate 5-phosphate  (cytosol)

6. 3-phosphoshikimate 1-carboxyvinyltransferase (PSCVT), EC 2.5.1.19
   Phosphoenolpyruvate + Shikimate 5-phosphate <=> 5-O-(1-Carboxyvinyl)-3-phosphoshikimate + phosphate  (cytosol)
   Genes: Thalassobacillus_massiliensis_TM_1.RAST.CDS.3596

7. chorismate synthase (CHORS), EC 4.2.3.5
   5-O-(1-Carboxyvinyl)-3-phosphoshikimate => chorismate + phosphate  (cytosol)
   Genes: Thalassobacillus_massiliensis_TM_1.RAST.CDS.3601

8. chorismate mutase (CHORM), EC 5.4.99.5
   chorismate => Prephenate  (cytosol)
   Genes: Thalassobacillus_massiliensis_TM_1.RAST.CDS.3599

9. L-arogenate:2-oxoglutarate aminotransferase (LARGNAT), EC 2.6.1.57
   L-Arogenate + Oxaloacetate <=> L-aspartate + Prephenate  (cytosol)
   Genes: Thalassobacillus_massiliensis_TM_1.RAST.CDS.3598

10. prephenate dehydratase (PPNDH), EC 4.2.1.51
   H+ + Prephenate => CO2 + H2O + keto-phenylpyruvate  (cytosol)
   Genes: Thalassobacillus_massiliensis_TM_1.RAST.CDS.3931

11. Phenylalanine Transaminase (PHETA1), EC 2.6.1.1, 2.6.1.42, 2.6.1.5, 2.6.1.57, 2.6.1.58, 2.6.1.9
   2-Oxoglutarate + L-phenylalanine <=> L-glutamate + keto-phenylpyruvate  (cytosol)
   Genes: Thalassobacillus_massiliensis_TM_1.RAST.CDS.3598 and Thalassobacillus_massiliensis_TM_1.RAST.CDS.3598

12. Phenylpyruvate:Oxygen Oxidoreductase (Hydroxylating, Decarboxylating) (PPOR), EC 1.13.11.27
   O2 + keto-phenylpyruvate => 2-Hydroxyphenylacetate + CO2  (cytosol)
   Genes: Thalassobacillus_massiliensis_TM_1.RAST.CDS.272

13. 4-hydroxy-2-oxopentanoate aldolase (HOPNTAL), EC 4.1.3.39
   4-Hydroxy-2-oxopentanoate => Acetaldehyde + Pyruvate  (cytosol)
   Genes: Thalassobacillus_massiliensis_TM_1.RAST.CDS.1336

14. Phenylacetaldehyde:NAD+ Oxidoreductase Phenylalanine Metabolism Styrene Degradation (r0545), EC 1.2.1.5
   H2O + NAD+ + phenylacetaldehyde => 2 H+ + NADH + phenylacetate  (cytosol)
   Genes: Thalassobacillus_massiliensis_TM_1.RAST.CDS.248